One subsystem of Path2Models BMID000000142189, a genome-scale metabolic model of Candidatus Arthromitus sp. SFB-mouse-Yit: 1 reaction and 2 genes.
The model assigns no subsystems; reactions are grouped by the KEGG pathway of their KEGG reaction, so a group may be only a fragment of its pathway. Arrows are two-way because the pipeline did not curate directions.

reaction | equation | compartment | EC | gene rule | PMID
ATP:D-glucose 6-phosphotransferase | H(+) + beta-D-glucose 6-phosphate(2-) + ADP <=> ATP + D-glucopyranose | intracellular | 2.7.1.1, 2.7.1.2 | MOUSESFB_0263 or MOUSESFB_0729 | -

Genes: MOUSESFB_0263, MOUSESFB_0729

Subsystem: Butirosin and neomycin biosynthesis